# Metabolic pathways - Burkholderia oklahomensis C6786 (part 2 of 10)
KEGG pathway boc01100
Organism: Burkholderia oklahomensis C6786 (Prokaryotes > Bacteria > Betaproteobacteria > Burkholderia)
Projected from a reference pathway through KEGG orthologs, so not all of it need apply to this organism.

Pentose phosphate pathway (Pentose phosphate cycle) (module M00004, complete in this genome):
Step 5: From the product of step 3: D-Ribulose 5-phosphate <=> D-Ribose 5-phosphate. D-Ribose 5-phosphate <=> D-Ribulose 5-phosphate (R01056, EC 5.3.1.6). Catalysed by ribose 5-phosphate isomerase A: rpiA (BG90_3528); ribose 5-phosphate isomerase B: rpiB (BG90_3763).
Step 6: D-Ribose 5-phosphate + D-Xylulose 5-phosphate <=> Sedoheptulose 7-phosphate + D-Glyceraldehyde 3-phosphate. Sedoheptulose 7-phosphate + D-Glyceraldehyde 3-phosphate <=> D-Ribose 5-phosphate + D-Xylulose 5-phosphate (R01641, EC 2.2.1.1). Catalysed by transketolase: tkt (BG90_2118), BG90_2908, BG90_2909.
Step 7: Sedoheptulose 7-phosphate + D-Glyceraldehyde 3-phosphate <=> D-Erythrose 4-phosphate + D-Fructose 6-phosphate (R08575, EC 2.2.1.2). Catalysed by transaldolase: tal (BG90_498).
Step 8: D-Erythrose 4-phosphate + D-Xylulose 5-phosphate <=> D-Fructose 6-phosphate + D-Glyceraldehyde 3-phosphate. D-Fructose 6-phosphate + D-Glyceraldehyde 3-phosphate <=> D-Erythrose 4-phosphate + D-Xylulose 5-phosphate (R01067, EC 2.2.1.1). Catalysed by transketolase: tkt, BG90_2908, BG90_2909.
Step 9: D-Fructose 6-phosphate <=> alpha-D-Glucose 6-phosphate. alpha-D-Glucose 6-phosphate <=> D-Fructose 6-phosphate (R13199, EC 5.3.1.9). Catalysed by glucose-6-phosphate isomerase: BG90_3104.
Step 10: alpha-D-Glucose 6-phosphate <=> beta-D-Glucose 6-phosphate (R02739, EC 5.3.1.9). Catalysed by glucose-6-phosphate isomerase: BG90_3104.

Valine/isoleucine biosynthesis, pyruvate => valine / 2-oxobutanoate => isoleucine (module M00019, complete in this genome):
Step 1: Pyruvate <=> (S)-2-Acetolactate. (S)-2-Acetolactate + CO2 <=> 2 Pyruvate (R00226, EC 2.2.1.6). Catalysed by acetolactate synthase I/II/III large subunit: BG90_1644, ilvB (BG90_409), BG90_4496, BG90_5520, BG90_6084; acetolactate synthase I/III small subunit: ilvN (BG90_408).
Step 2: (S)-2-Acetolactate <=> 3-Hydroxy-3-methyl-2-oxobutanoic acid (R05071, EC 1.1.1.86). Catalysed by ketol-acid reductoisomerase: BG90_3707, ilvC (BG90_407).
Step 3: 3-Hydroxy-3-methyl-2-oxobutanoic acid => (R)-2,3-Dihydroxy-3-methylbutanoate. (R)-2,3-Dihydroxy-3-methylbutanoate + NADP+ <=> 3-Hydroxy-3-methyl-2-oxobutanoic acid + NADPH + H+ (R04440, EC 1.1.1.86). Catalysed by ketol-acid reductoisomerase: BG90_3707, ilvC.
  Alternative to steps 2-3: (S)-2-Acetolactate => (R)-2,3-Dihydroxy-3-methylbutanoate. (R)-2,3-Dihydroxy-3-methylbutanoate + NADP+ <=> (S)-2-Acetolactate + NADPH + H+ (R04439, EC 1.1.1.86). Catalysed by ketol-acid reductoisomerase: BG90_3707, ilvC.
Step 4: (R)-2,3-Dihydroxy-3-methylbutanoate <=> 3-Methyl-2-oxobutanoic acid. (R)-2,3-Dihydroxy-3-methylbutanoate <=> 3-Methyl-2-oxobutanoic acid + H2O (R04441, EC 4.2.1.9). Catalysed by dihydroxy-acid dehydratase: ilvD (BG90_626).
Step 5: 3-Methyl-2-oxobutanoic acid <=> L-Valine. L-Valine + 2-Oxoglutarate <=> 3-Methyl-2-oxobutanoic acid + L-Glutamate (R01214, EC 2.6.1.42). Catalysed by branched-chain amino acid aminotransferase: ilvE (BG90_4583), ilvE (BG90_838).
Step 6: New starting compound: 2-Oxobutanoate <=> (S)-2-Aceto-2-hydroxybutanoate. Pyruvate + 2-Oxobutanoate <=> (S)-2-Aceto-2-hydroxybutanoate + CO2 (R08648, EC 2.2.1.6). Catalysed by acetolactate synthase I/II/III large subunit: BG90_1644, ilvB, BG90_4496, BG90_5520, BG90_6084; acetolactate synthase I/III small subunit: ilvN.
Step 7: (S)-2-Aceto-2-hydroxybutanoate <=> (R)-3-Hydroxy-3-methyl-2-oxopentanoate (R05069, EC 1.1.1.86). Catalysed by ketol-acid reductoisomerase: BG90_3707, ilvC.
Step 8: (R)-3-Hydroxy-3-methyl-2-oxopentanoate => (R)-2,3-Dihydroxy-3-methylpentanoate. (R)-2,3-Dihydroxy-3-methylpentanoate + NADP+ <=> (R)-3-Hydroxy-3-methyl-2-oxopentanoate + NADPH + H+ (R05068, EC 1.1.1.86). Catalysed by ketol-acid reductoisomerase: BG90_3707, ilvC.
Step 9: (R)-2,3-Dihydroxy-3-methylpentanoate <=> (S)-3-Methyl-2-oxopentanoic acid. (R)-2,3-Dihydroxy-3-methylpentanoate <=> (S)-3-Methyl-2-oxopentanoic acid + H2O (R05070, EC 4.2.1.9). Catalysed by dihydroxy-acid dehydratase: ilvD.
Step 10: (S)-3-Methyl-2-oxopentanoic acid <=> L-Isoleucine. L-Isoleucine + 2-Oxoglutarate <=> (S)-3-Methyl-2-oxopentanoic acid + L-Glutamate (R02199, EC 2.6.1.42). Catalysed by branched-chain amino acid aminotransferase: ilvE.

Heme biosynthesis, plants and bacteria, glutamate => heme (module M00121, complete in this genome):
Step 1: L-Glutamate <=> L-Glutamyl-tRNA(Glu). tRNA(Glu) + L-Glutamate + ATP <=> L-Glutamyl-tRNA(Glu) + Diphosphate + AMP (R05578, EC 6.1.1.17). Catalysed by glutamyl-tRNA synthetase: gltX (BG90_2934).
Step 2: L-Glutamyl-tRNA(Glu) <=> (S)-4-Amino-5-oxopentanoate. L-Glutamyl-tRNA(Glu) + NADPH + H+ <=> (S)-4-Amino-5-oxopentanoate + tRNA(Glu) + NADP+ (R04109, EC 1.2.1.70). Catalysed by glutamyl-tRNA reductase: hemA (BG90_1960).
Step 3: (S)-4-Amino-5-oxopentanoate <=> 5-Aminolevulinate. 5-Aminolevulinate <=> (S)-4-Amino-5-oxopentanoate (R02272, EC 5.4.3.8). Catalysed by glutamate-1-semialdehyde 2,1-aminomutase: hemL (BG90_2454), BG90_3889.
Step 4: 5-Aminolevulinate <=> Porphobilinogen. 2 5-Aminolevulinate <=> Porphobilinogen + 2 H2O (R00036, EC 4.2.1.24). Catalysed by porphobilinogen synthase: BG90_1831.
Step 5: Porphobilinogen <=> Hydroxymethylbilane. 4 Porphobilinogen + H2O <=> Hydroxymethylbilane + 4 Ammonia (R00084, EC 2.5.1.61). Catalysed by hydroxymethylbilane synthase: hemC (BG90_577).
Step 6: Hydroxymethylbilane <=> Uroporphyrinogen III. Hydroxymethylbilane <=> Uroporphyrinogen III + H2O (R03165, EC 4.2.1.75). Catalysed by uroporphyrinogen III methyltransferase / synthase: BG90_576.
Step 7: Uroporphyrinogen III <=> Coproporphyrinogen III. Uroporphyrinogen III <=> Coproporphyrinogen III + 4 CO2 (R03197, EC 4.1.1.37). Catalysed by uroporphyrinogen decarboxylase: hemE (BG90_1619).
Step 8: Coproporphyrinogen III <=> Protoporphyrinogen IX. Coproporphyrinogen III + Oxygen <=> Protoporphyrinogen IX + 2 CO2 + 2 H2O (R03220, EC 1.3.3.3). Catalysed by coproporphyrinogen III oxidase: BG90_446. Alternatively: Coproporphyrinogen III + 2 S-Adenosyl-L-methionine <=> Protoporphyrinogen IX + 2 CO2 + 2 L-Methionine + 2 5'-Deoxyadenosine (R06895, EC 1.3.98.3). Catalysed by oxygen-independent coproporphyrinogen III oxidase: hemN (BG90_2427), hemN (BG90_2732).
Step 9: Protoporphyrinogen IX <=> Protoporphyrin. Protoporphyrinogen IX + 3 Acceptor <=> Protoporphyrin + 3 Reduced acceptor (R12605, EC 1.3.99.-). Catalysed by protoporphyrinogen IX oxidase: BG90_2137, BG90_3845.
Step 10: Protoporphyrin <=> Heme. Protoporphyrin + Fe2+ <=> Heme + 2 H+ (R00310, EC 4.98.1.1). Catalysed by protoporphyrin/coproporphyrin ferrochelatase: hemH (BG90_2231).

Histidine biosynthesis, PRPP => histidine (module M00026, complete in this genome):
Step 1: 5-Phospho-alpha-D-ribose 1-diphosphate <=> 1-(5-Phospho-D-ribosyl)-ATP. 1-(5-Phospho-D-ribosyl)-ATP + Diphosphate <=> ATP + 5-Phospho-alpha-D-ribose 1-diphosphate (R01071, EC 2.4.2.17). Catalysed by ATP phosphoribosyltransferase: hisG (BG90_1878); ATP phosphoribosyltransferase regulatory subunit: hisZ (BG90_3228).
Step 2: 1-(5-Phospho-D-ribosyl)-ATP <=> Phosphoribosyl-AMP. 1-(5-Phospho-D-ribosyl)-ATP + H2O <=> Phosphoribosyl-AMP + Diphosphate (R04035, EC 3.6.1.31). Catalysed by phosphoribosyl-ATP pyrophosphohydrolase: hisE (BG90_1887).
Step 3: Phosphoribosyl-AMP <=> 5-(5-Phospho-D-ribosylaminoformimino)-1-(5-phosphoribosyl)-imidazole-4-carboxamide. Phosphoribosyl-AMP + H2O <=> 5-(5-Phospho-D-ribosylaminoformimino)-1-(5-phosphoribosyl)-imidazole-4-carboxamide (R04037, EC 3.5.4.19). Catalysed by phosphoribosyl-AMP cyclohydrolase: BG90_1886.
Step 4: 5-(5-Phospho-D-ribosylaminoformimino)-1-(5-phosphoribosyl)-imidazole-4-carboxamide <=> N-(5'-Phospho-D-1'-ribulosylformimino)-5-amino-1-(5''-phospho-D-ribosyl)-4-imidazolecarboxamide (R04640, EC 5.3.1.16). Catalysed by phosphoribosylformimino-5-aminoimidazole carboxamide ribotide isomerase: hisA (BG90_1884).
Step 5: N-(5'-Phospho-D-1'-ribulosylformimino)-5-amino-1-(5''-phospho-D-ribosyl)-4-imidazolecarboxamide <=> D-erythro-1-(Imidazol-4-yl)glycerol 3-phosphate. N-(5'-Phospho-D-1'-ribulosylformimino)-5-amino-1-(5''-phospho-D-ribosyl)-4-imidazolecarboxamide + L-Glutamine <=> D-erythro-1-(Imidazol-4-yl)glycerol 3-phosphate + 1-(5'-Phosphoribosyl)-5-amino-4-imidazolecarboxamide + L-Glutamate (R04558, EC 4.3.2.10). Catalysed by imidazole glycerol-phosphate synthase subunit HisF: hisF (BG90_1885); imidazole glycerol-phosphate synthase subunit HisH: hisH (BG90_1883).
Step 6: D-erythro-1-(Imidazol-4-yl)glycerol 3-phosphate <=> 3-(Imidazol-4-yl)-2-oxopropyl phosphate. D-erythro-1-(Imidazol-4-yl)glycerol 3-phosphate <=> 3-(Imidazol-4-yl)-2-oxopropyl phosphate + H2O (R03457, EC 4.2.1.19). Catalysed by imidazoleglycerol-phosphate dehydratase: BG90_1881.
Step 7: 3-(Imidazol-4-yl)-2-oxopropyl phosphate <=> L-Histidinol phosphate. L-Histidinol phosphate + 2-Oxoglutarate <=> 3-(Imidazol-4-yl)-2-oxopropyl phosphate + L-Glutamate (R03243, EC 2.6.1.9). Catalysed by histidinol-phosphate aminotransferase: hisC (BG90_1068), hisC (BG90_1880), BG90_5360, BG90_70.
Step 8: L-Histidinol phosphate <=> L-Histidinol. L-Histidinol phosphate + H2O <=> L-Histidinol + Orthophosphate (R03013, EC 3.1.3.15). Catalysed by histidinol-phosphatase: BG90_2242.
Step 9: L-Histidinol <=> L-Histidinal. L-Histidinol + NAD+ <=> L-Histidinal + NADH + H+ (R03012, EC 1.1.1.23). Catalysed by histidinol dehydrogenase: hisD (BG90_1879).
Step 10: L-Histidinal <=> L-Histidine. L-Histidinal + H2O + NAD+ <=> L-Histidine + NADH + H+ (R01163, EC 1.1.1.23). Catalysed by histidinol dehydrogenase: hisD.

Glycolysis (Embden-Meyerhof pathway), glucose => pyruvate (module M00001, complete in this genome):
Step 1: alpha-D-Glucose <=> alpha-D-Glucose 6-phosphate. ATP + alpha-D-Glucose <=> ADP + alpha-D-Glucose 6-phosphate (R01786, EC 2.7.1.2). Catalysed by glucokinase: glk (BG90_2465).
Step 2: alpha-D-Glucose 6-phosphate <=> D-Fructose 6-phosphate. Reaction R13199 (BG90_3104), as in step 9 of module M00004.
Step 3: D-Fructose 6-phosphate <=> D-Fructose 1,6-bisphosphate. ATP + D-Fructose 6-phosphate <=> ADP + D-Fructose 1,6-bisphosphate (R00756, EC 2.7.1.11). Catalysed by 6-phosphofructokinase 2: BG90_4418.
Step 4: D-Fructose 1,6-bisphosphate <=> Glycerone phosphate + D-Glyceraldehyde 3-phosphate (R01068, EC 4.1.2.13). Catalysed by fructose-bisphosphate aldolase, class II: fba (BG90_833).
Step 5: Glycerone phosphate <=> D-Glyceraldehyde 3-phosphate. D-Glyceraldehyde 3-phosphate <=> Glycerone phosphate (R01015, EC 5.3.1.1). Catalysed by triosephosphate isomerase (TIM): tpiA (BG90_396).
Step 6: D-Glyceraldehyde 3-phosphate <=> 3-Phospho-D-glyceroyl phosphate. D-Glyceraldehyde 3-phosphate + Orthophosphate + NAD+ <=> 3-Phospho-D-glyceroyl phosphate + NADH + H+ (R01061, EC 1.2.1.12). Catalysed by glyceraldehyde 3-phosphate dehydrogenase (phosphorylating): gap (BG90_2119).
Step 7: 3-Phospho-D-glyceroyl phosphate <=> 3-Phospho-D-glycerate. ATP + 3-Phospho-D-glycerate <=> ADP + 3-Phospho-D-glyceroyl phosphate (R01512, EC 2.7.2.3). Catalysed by phosphoglycerate kinase: BG90_835.
Step 8: 3-Phospho-D-glycerate <=> 2-Phospho-D-glycerate. 2-Phospho-D-glycerate <=> 3-Phospho-D-glycerate (R01518, EC 5.4.2.11). Catalysed by 2,3-bisphosphoglycerate-dependent phosphoglycerate mutase: gpmA (BG90_1144); 2,3-bisphosphoglycerate-dependent phosphoglycerate mutase: BG90_2161.
Step 9: 2-Phospho-D-glycerate <=> Phosphoenolpyruvate. 2-Phospho-D-glycerate <=> Phosphoenolpyruvate + H2O (R00658, EC 4.2.1.11). Catalysed by enolase 1/2/3: eno (BG90_2838).
Step 10: Phosphoenolpyruvate <=> Pyruvate. ATP + Pyruvate <=> ADP + Phosphoenolpyruvate (R00200, EC 2.7.1.40). Catalysed by pyruvate kinase: pyk (BG90_4196), pyk (BG90_834), pyk (BG90_883).

Lysine biosynthesis, succinyl-DAP pathway, aspartate => lysine (module M00016, complete in this genome):
Step 1: L-Aspartate <=> 4-Phospho-L-aspartate. ATP + L-Aspartate <=> ADP + 4-Phospho-L-aspartate (R00480, EC 2.7.2.4). Catalysed by aspartate kinase: BG90_2870.
Step 2: 4-Phospho-L-aspartate <=> L-Aspartate 4-semialdehyde. L-Aspartate 4-semialdehyde + Orthophosphate + NADP+ <=> 4-Phospho-L-aspartate + NADPH + H+ (R02291, EC 1.2.1.11). Catalysed by aspartate-semialdehyde dehydrogenase: asd (BG90_4686).
Step 3: L-Aspartate 4-semialdehyde <=> (2S,4S)-4-Hydroxy-2,3,4,5-tetrahydrodipicolinate. L-Aspartate 4-semialdehyde + Pyruvate <=> (2S,4S)-4-Hydroxy-2,3,4,5-tetrahydrodipicolinate + H2O (R10147, EC 4.3.3.7). Catalysed by 4-hydroxy-tetrahydrodipicolinate synthase: dapA (BG90_1253), dapA (BG90_2850), BG90_687.
Step 4: (2S,4S)-4-Hydroxy-2,3,4,5-tetrahydrodipicolinate <=> 2,3,4,5-Tetrahydrodipicolinate. 2,3,4,5-Tetrahydrodipicolinate + NAD+ + H2O <=> (2S,4S)-4-Hydroxy-2,3,4,5-tetrahydrodipicolinate + NADH + H+ (R04198, EC 1.17.1.8). Catalysed by 4-hydroxy-tetrahydrodipicolinate reductase: dapB (BG90_2130). Alternatively: 2,3,4,5-Tetrahydrodipicolinate + NADP+ + H2O <=> (2S,4S)-4-Hydroxy-2,3,4,5-tetrahydrodipicolinate + NADPH + H+ (R04199, EC 1.17.1.8). Catalysed by 4-hydroxy-tetrahydrodipicolinate reductase: dapB.
Step 5: 2,3,4,5-Tetrahydrodipicolinate <=> N-Succinyl-2-L-amino-6-oxoheptanedioate. Succinyl-CoA + 2,3,4,5-Tetrahydrodipicolinate + H2O <=> CoA + N-Succinyl-2-L-amino-6-oxoheptanedioate (R04365, EC 2.3.1.117). Catalysed by 2,3,4,5-tetrahydropyridine-2,6-dicarboxylate N-succinyltransferase: dapD (BG90_2967).
Step 6: N-Succinyl-2-L-amino-6-oxoheptanedioate <=> N-Succinyl-LL-2,6-diaminoheptanedioate. N-Succinyl-LL-2,6-diaminoheptanedioate + 2-Oxoglutarate <=> N-Succinyl-2-L-amino-6-oxoheptanedioate + L-Glutamate (R04475, EC 2.6.1.17). Catalysed by acetylornithine/N-succinyldiaminopimelate aminotransferase: BG90_705; N-succinyldiaminopimelate aminotransferase: dapC (BG90_2968).
Step 7: N-Succinyl-LL-2,6-diaminoheptanedioate <=> LL-2,6-Diaminoheptanedioate. N-Succinyl-LL-2,6-diaminoheptanedioate + H2O <=> Succinate + LL-2,6-Diaminoheptanedioate (R02734, EC 3.5.1.18). Catalysed by succinyl-diaminopimelate desuccinylase: dapE (BG90_2965).
Step 8: LL-2,6-Diaminoheptanedioate <=> meso-2,6-Diaminoheptanedioate (R02735, EC 5.1.1.7). Catalysed by diaminopimelate epimerase: dapF (BG90_1422).
Step 9: meso-2,6-Diaminoheptanedioate <=> L-Lysine. meso-2,6-Diaminoheptanedioate <=> L-Lysine + CO2 (R00451, EC 4.1.1.20). Catalysed by diaminopimelate decarboxylase: BG90_1101, lysA (BG90_1838), BG90_3709.

Cobalamin biosynthesis, cobyrinate a,c-diamide => cobalamin (module M00122, complete in this genome):
Step 1: Cob(II)yrinate a,c diamide <=> Adenosyl cobyrinate a,c diamide. 2 ATP + 2 Cob(II)yrinate a,c diamide + [Reduced NADPH---hemoprotein reductase] <=> 2 Triphosphate + 2 Adenosyl cobyrinate a,c diamide + [Oxidized NADPH---hemoprotein reductase] (R12184, EC 2.5.1.17). Catalysed by cob(I)alamin adenosyltransferase: BG90_2220; cob(I)alamin adenosyltransferase: cobO (BG90_3415).
Step 2: Adenosyl cobyrinate a,c diamide <=> Adenosyl cobyrinate hexaamide. Adenosyl cobyrinate a,c diamide + 4 L-Glutamine + 4 ATP + 4 H2O <=> Adenosyl cobyrinate hexaamide + 4 L-Glutamate + 4 Orthophosphate + 4 ADP (R05225, EC 6.3.5.10). Catalysed by adenosylcobyric acid synthase: cobQ (BG90_603).
Step 3: Adenosyl cobyrinate hexaamide <=> Adenosyl cobinamide. ATP + Adenosyl cobyrinate hexaamide + (R)-1-Aminopropan-2-ol <=> ADP + Orthophosphate + Adenosyl cobinamide (R07302, EC 6.3.1.10). Catalysed by cobalamin biosynthesis protein CobC: BG90_606; adenosylcobinamide-phosphate synthase: BG90_2601, cobD (BG90_605).
Step 4: Adenosyl cobinamide <=> Adenosyl cobinamide phosphate. Adenosyl cobinamide + ATP <=> Adenosyl cobinamide phosphate + ADP (R05221, EC 2.7.1.156). Catalysed by adenosylcobinamide kinase / adenosylcobinamide-phosphate guanylyltransferase: BG90_604. Alternatively: Adenosyl cobinamide + GTP <=> Adenosyl cobinamide phosphate + GDP (R06558, EC 2.7.1.156). Catalysed by adenosylcobinamide kinase / adenosylcobinamide-phosphate guanylyltransferase: BG90_604.
  Alternative to steps 3-4: Adenosyl cobyrinate hexaamide <=> Adenosyl cobinamide phosphate. Adenosyl cobyrinate hexaamide + D-1-Aminopropan-2-ol O-phosphate + ATP <=> Adenosyl cobinamide phosphate + ADP + Orthophosphate (R06529, EC 6.3.1.10). Catalysed by cobalamin biosynthesis protein CobC: BG90_606; adenosylcobinamide-phosphate synthase: BG90_2601, cobD.
Step 5: Adenosyl cobinamide phosphate <=> Adenosine-GDP-cobinamide. Adenosyl cobinamide phosphate + GTP <=> Adenosine-GDP-cobinamide + Diphosphate (R05222, EC 2.7.7.62). Catalysed by adenosylcobinamide kinase / adenosylcobinamide-phosphate guanylyltransferase: BG90_604.
Step 6: New starting compound: Dimethylbenzimidazole <=> N1-(5-Phospho-alpha-D-ribosyl)-5,6-dimethylbenzimidazole. Nicotinate D-ribonucleotide + Dimethylbenzimidazole <=> Nicotinate + N1-(5-Phospho-alpha-D-ribosyl)-5,6-dimethylbenzimidazole + H+ (R04148, EC 2.4.2.21). Catalysed by nicotinate-nucleotide--dimethylbenzimidazole phosphoribosyltransferase: cobT (BG90_616).
Step 7: N1-(5-Phospho-alpha-D-ribosyl)-5,6-dimethylbenzimidazole <=> alpha-Ribazole. N1-(5-Phospho-alpha-D-ribosyl)-5,6-dimethylbenzimidazole + H2O <=> alpha-Ribazole + Orthophosphate (R04594, EC 3.1.3.73). Catalysed by alpha-ribazole phosphatase: BG90_4302, cobC (BG90_614).
Step 8: Adenosine-GDP-cobinamide + alpha-Ribazole <=> Cobamide coenzyme. Cobamide coenzyme + GMP <=> Adenosine-GDP-cobinamide + alpha-Ribazole (R05223, EC 2.7.8.26). Catalysed by adenosylcobinamide-GDP ribazoletransferase: BG90_615.

Leucine degradation, leucine => acetoacetate + acetyl-CoA (module M00036, complete in this genome):
Step 1: L-Leucine <=> 4-Methyl-2-oxopentanoate. L-Leucine + 2-Oxoglutarate <=> 4-Methyl-2-oxopentanoate + L-Glutamate (R01090, EC 2.6.1.42). Catalysed by branched-chain amino acid aminotransferase: ilvE.
Step 2: 4-Methyl-2-oxopentanoate + Enzyme N6-(lipoyl)lysine => [Dihydrolipoyllysine-residue (2-methylpropanoyl)transferase] S-(3-methylbutanoyl)dihydrolipoyllysine. 4-Methyl-2-oxopentanoate + Thiamin diphosphate <=> 3-Methyl-1-hydroxybutyl-ThPP + CO2 (R07601, EC 1.2.4.4). Catalysed by 2-oxoisovalerate dehydrogenase E1 component subunit alpha: bkdA1 (BG90_3970), pdhA (BG90_4266); 2-oxoisovalerate dehydrogenase E1 component subunit beta: bkdA2 (BG90_3969), BG90_4267. Then: 3-Methyl-1-hydroxybutyl-ThPP + Enzyme N6-(lipoyl)lysine <=> [Dihydrolipoyllysine-residue (2-methylpropanoyl)transferase] S-(3-methylbutanoyl)dihydrolipoyllysine + Thiamin diphosphate (R07602, EC 1.2.4.4). Catalysed by 2-oxoisovalerate dehydrogenase E1 component subunit alpha: bkdA1, pdhA; 2-oxoisovalerate dehydrogenase E1 component subunit beta: bkdA2, BG90_4267.
Step 3: [Dihydrolipoyllysine-residue (2-methylpropanoyl)transferase] S-(3-methylbutanoyl)dihydrolipoyllysine <=> 3-Methylbutanoyl-CoA + Enzyme N6-(dihydrolipoyl)lysine. 3-Methylbutanoyl-CoA + Enzyme N6-(dihydrolipoyl)lysine <=> CoA + [Dihydrolipoyllysine-residue (2-methylpropanoyl)transferase] S-(3-methylbutanoyl)dihydrolipoyllysine (R04097, EC 2.3.1.168). Catalysed by 2-oxoisovalerate dehydrogenase E2 component (dihydrolipoyl transacylase): bkdB (BG90_3968), BG90_4268.
Step 4: Enzyme N6-(dihydrolipoyl)lysine <=> Enzyme N6-(lipoyl)lysine. Reaction R07618 (lpdA), as in step 6 of module M00009.
Step 5: From the product of step 3: 3-Methylbutanoyl-CoA <=> 3-Methylcrotonyl-CoA. 3-Methylbutanoyl-CoA + FAD <=> 3-Methylcrotonyl-CoA + FADH2 (R04095, EC 1.3.8.4, 1.3.8.7). Catalysed by acyl-CoA dehydrogenase: BG90_1104, BG90_34, BG90_3402, BG90_371, BG90_4327, BG90_4532, BG90_981; isovaleryl-CoA dehydrogenase: BG90_5013.
Step 6: 3-Methylcrotonyl-CoA <=> 3-Methylglutaconyl-CoA. ATP + 3-Methylcrotonyl-CoA + HCO3- <=> ADP + Orthophosphate + 3-Methylglutaconyl-CoA (R04138, EC 6.4.1.4). Catalysed by 3-methylcrotonyl-CoA carboxylase alpha subunit: BG90_5016; 3-methylcrotonyl-CoA carboxylase beta subunit: BG90_5014.
Step 7: 3-Methylglutaconyl-CoA <=> (S)-3-Hydroxy-3-methylglutaryl-CoA. (S)-3-Hydroxy-3-methylglutaryl-CoA <=> 3-Methylglutaconyl-CoA + H2O (R02085, EC 4.2.1.18). Catalysed by methylglutaconyl-CoA hydratase: BG90_5015.
Step 8: (S)-3-Hydroxy-3-methylglutaryl-CoA <=> Acetoacetate. (S)-3-Hydroxy-3-methylglutaryl-CoA <=> Acetyl-CoA + Acetoacetate (R01360, EC 4.1.3.4). Catalysed by hydroxymethylglutaryl-CoA lyase: BG90_1264.

Gluconeogenesis, oxaloacetate => fructose-6P (module M00003, complete in this genome):
Step 1: Oxaloacetate <=> Phosphoenolpyruvate. GTP + Oxaloacetate <=> GDP + Phosphoenolpyruvate + CO2 (R00431, EC 4.1.1.32). Catalysed by phosphoenolpyruvate carboxykinase (GTP): BG90_252. Alternatively: ITP + Oxaloacetate <=> IDP + Phosphoenolpyruvate + CO2 (R00726, EC 4.1.1.32). Catalysed by phosphoenolpyruvate carboxykinase (GTP): BG90_252.
Step 2: Phosphoenolpyruvate <=> 2-Phospho-D-glycerate. Reaction R00658 (eno), as in step 9 of module M00001.
Step 3: 2-Phospho-D-glycerate <=> 3-Phospho-D-glycerate. Reaction R01518 (gpmA, BG90_2161), as in step 8 of module M00001.
Step 4: 3-Phospho-D-glycerate <=> 3-Phospho-D-glyceroyl phosphate. Reaction R01512 (BG90_835), as in step 7 of module M00001.
Step 5: 3-Phospho-D-glyceroyl phosphate <=> D-Glyceraldehyde 3-phosphate. Reaction R01061 (gap), as in step 6 of module M00001.
Step 6: D-Glyceraldehyde 3-phosphate <=> Glycerone phosphate. Reaction R01015 (tpiA), as in step 5 of module M00001.
Step 7: Glycerone phosphate + D-Glyceraldehyde 3-phosphate <=> D-Fructose 1,6-bisphosphate. Reaction R01068 (fba), as in step 4 of module M00001.
Step 8: D-Fructose 1,6-bisphosphate <=> D-Fructose 6-phosphate. D-Fructose 1,6-bisphosphate + H2O <=> D-Fructose 6-phosphate + Orthophosphate (R00762, EC 3.1.3.11). Catalysed by fructose-1,6-bisphosphatase I: BG90_2540.

Ubiquinone biosynthesis, prokaryotes, chorismate (+ polyprenyl-PP) => ubiquinol (module M00117, complete in this genome):
Step 1: Chorismate <=> 4-Hydroxybenzoate. 4-Hydroxybenzoate + Pyruvate <=> Chorismate (R01302, EC 4.1.3.40). Catalysed by chorismate lyase: BG90_504.
Step 2: 4-Hydroxybenzoate + all-trans-Polyprenyl diphosphate <=> 4-Hydroxy-3-polyprenylbenzoate. all-trans-Polyprenyl diphosphate + 4-Hydroxybenzoate <=> 4-Hydroxy-3-polyprenylbenzoate + Diphosphate (R05000, EC 2.5.1.39). Catalysed by 4-hydroxybenzoate polyprenyltransferase: ubiA (BG90_2206).
Step 3: 4-Hydroxy-3-polyprenylbenzoate <=> 2-Polyprenylphenol. 2-Polyprenylphenol + CO2 <=> 4-Hydroxy-3-polyprenylbenzoate (R04985, EC 4.1.1.98). Catalysed by 4-hydroxy-3-polyprenylbenzoate decarboxylase: BG90_2443; flavin prenyltransferase: BG90_1956.
Step 4: 2-Polyprenylphenol <=> 2-Polyprenyl-6-hydroxyphenol. 2-Polyprenylphenol + NADPH + H+ + Oxygen <=> 2-Polyprenyl-6-hydroxyphenol + NADP+ + H2O (R08768, EC 1.14.13.240). Catalysed by 2-polyprenylphenol 6-hydroxylase: BG90_1973.
Step 5: 2-Polyprenyl-6-hydroxyphenol <=> 2-Polyprenyl-6-methoxyphenol. 2-Polyprenyl-6-hydroxyphenol + S-Adenosyl-L-methionine <=> 2-Polyprenyl-6-methoxyphenol + S-Adenosyl-L-homocysteine (R08769, EC 2.1.1.222). Catalysed by 2-polyprenyl-6-hydroxyphenyl methylase / 3-demethylubiquinone-9 3-methyltransferase: ubiG (BG90_2564).
Step 6: 2-Polyprenyl-6-methoxyphenol <=> 2-Methoxy-6-all-trans-polyprenyl-1,4-benzoquinol. 2-Polyprenyl-6-methoxyphenol + Oxygen <=> 2-Methoxy-6-all-trans-polyprenyl-1,4-benzoquinol + H2O (R12658, EC 1.14.13.-). Catalysed by 2-octaprenyl-6-methoxyphenol hydroxylase: BG90_2170.
Step 7: 2-Methoxy-6-all-trans-polyprenyl-1,4-benzoquinol <=> 5-Methoxy-2-methyl-3-(all-trans-polyprenyl)benzene-1,4-diol. S-Adenosyl-L-methionine + 2-Methoxy-6-all-trans-polyprenyl-1,4-benzoquinol <=> S-Adenosyl-L-homocysteine + 5-Methoxy-2-methyl-3-(all-trans-polyprenyl)benzene-1,4-diol (R09737, EC 2.1.1.201). Catalysed by demethylmenaquinone methyltransferase / 2-methoxy-6-polyprenyl-1,4-benzoquinol methylase: BG90_956.
Step 8: 5-Methoxy-2-methyl-3-(all-trans-polyprenyl)benzene-1,4-diol <=> 3-Demethylubiquinol. 5-Methoxy-2-methyl-3-(all-trans-polyprenyl)benzene-1,4-diol + Reduced acceptor + Oxygen <=> 3-Demethylubiquinol + Acceptor + H2O (R12067, EC 1.14.99.60). Catalysed by 3-demethoxyubiquinol 3-hydroxylase: BG90_2004.
Step 9: 3-Demethylubiquinol <=> Ubiquinol. S-Adenosyl-L-methionine + 3-Demethylubiquinol <=> S-Adenosyl-L-homocysteine + Ubiquinol (R12657, EC 2.1.1.64). Catalysed by 2-polyprenyl-6-hydroxyphenyl methylase / 3-demethylubiquinone-9 3-methyltransferase: ubiG.

Methylcitrate cycle (module M00982, complete in this genome):
Step 1: Oxaloacetate + Propanoyl-CoA <=> 2-Methylcitrate. 2-Methylcitrate + CoA <=> Propanoyl-CoA + Oxaloacetate + H2O (R00931, EC 2.3.3.5). Catalysed by 2-methylcitrate synthase: BG90_3812.
Step 2: 2-Methylcitrate <=> 2-Methyl-trans-aconitate. 2-Methylcitrate <=> 2-Methyl-trans-aconitate + H2O (R11263, EC 4.2.1.117). Catalysed by 2-methylcitrate dehydratase (2-methyl-trans-aconitate forming): acnD (BG90_3811).
Step 3: 2-Methyl-trans-aconitate <=> (Z)-But-2-ene-1,2,3-tricarboxylate (R11264, EC 5.3.3.-). Catalysed by 2-methylaconitate isomerase: prpF (BG90_3810).
  Alternative to steps 2-3: 2-Methylcitrate <=> (Z)-But-2-ene-1,2,3-tricarboxylate. 2-Methylcitrate <=> (Z)-But-2-ene-1,2,3-tricarboxylate + H2O (R04424, EC 4.2.1.79). Catalysed by 2-methylcitrate dehydratase: prpD (BG90_4666).
Step 4: (Z)-But-2-ene-1,2,3-tricarboxylate <=> (2S,3R)-3-Hydroxybutane-1,2,3-tricarboxylate. (2S,3R)-3-Hydroxybutane-1,2,3-tricarboxylate <=> (Z)-But-2-ene-1,2,3-tricarboxylate + H2O (R04425, EC 4.2.1.99). Catalysed by aconitate hydratase A / 2-methylisocitrate dehydratase: acnA.
Step 5: (2S,3R)-3-Hydroxybutane-1,2,3-tricarboxylate <=> Succinate. (2S,3R)-3-Hydroxybutane-1,2,3-tricarboxylate <=> Pyruvate + Succinate (R00409, EC 4.1.3.30). Catalysed by isocitrate/methylisocitrate lyase: aceA (BG90_2948); methylisocitrate lyase: prpB (BG90_3813).
Step 6: Succinate <=> Fumarate. Reaction R02164 (sdhA, BG90_4674, sdhC, sdhD), as in step 8 of module M00009.
Step 7: Fumarate <=> (S)-Malate. Reaction R01082 (BG90_6114, fumC), as in step 9 of module M00009.
Step 8: (S)-Malate <=> Oxaloacetate. Reaction R00342 (mdh), as in step 10 of module M00009.

Deoxyribonucleotide biosynthesis, ADP/GDP/CDP/UDP => dATP/dGTP/dCTP/dUTP (module M00053, complete in this genome):
Step 1: ADP <=> dADP. dADP + Thioredoxin disulfide + H2O <=> Thioredoxin + ADP (R02017, EC 1.17.4.1). Catalysed by ribonucleoside-diphosphate reductase alpha chain: BG90_2078, BG90_3981, BG90_6009; ribonucleoside-diphosphate reductase beta chain: BG90_2079.
Step 2: dADP <=> dATP. ATP + dADP <=> ADP + dATP (R01137, EC 2.7.4.6). Catalysed by nucleoside-diphosphate kinase: BG90_3215.
Step 3: New starting compound: GDP <=> dGDP. dGDP + Thioredoxin disulfide + H2O <=> GDP + Thioredoxin (R02019, EC 1.17.4.1). Catalysed by ribonucleoside-diphosphate reductase alpha chain: BG90_2078, BG90_3981, BG90_6009; ribonucleoside-diphosphate reductase beta chain: BG90_2079.
Step 4: dGDP <=> dGTP. ATP + dGDP <=> ADP + dGTP (R01857, EC 2.7.4.6). Catalysed by nucleoside-diphosphate kinase: BG90_3215.
Step 5: New starting compound: CDP <=> dCDP. dCDP + Thioredoxin disulfide + H2O <=> Thioredoxin + CDP (R02024, EC 1.17.4.1). Catalysed by ribonucleoside-diphosphate reductase alpha chain: BG90_2078, BG90_3981, BG90_6009; ribonucleoside-diphosphate reductase beta chain: BG90_2079.
Step 6: dCDP <=> dCTP. ATP + dCDP <=> ADP + dCTP (R02326, EC 2.7.4.6). Catalysed by nucleoside-diphosphate kinase: BG90_3215.
Step 7: New starting compound: UDP <=> dUDP. dUDP + Thioredoxin disulfide + H2O <=> Thioredoxin + UDP (R02018, EC 1.17.4.1). Catalysed by ribonucleoside-diphosphate reductase alpha chain: BG90_2078, BG90_3981, BG90_6009; ribonucleoside-diphosphate reductase beta chain: BG90_2079.
Step 8: dUDP <=> dUTP. ATP + dUDP <=> ADP + dUTP (R02331, EC 2.7.4.6). Catalysed by nucleoside-diphosphate kinase: BG90_3215.

NAD biosynthesis, aspartate => quinolinate => NAD (module M00115, complete in this genome):
Step 1: L-Aspartate <=> Iminoaspartate. L-Aspartate + Oxygen <=> Iminoaspartate + Hydrogen peroxide (R00481, EC 1.4.3.16). Catalysed by L-aspartate oxidase: nadB (BG90_719). Alternatively: L-Aspartate + NAD+ <=> Iminoaspartate + NADH + H+ (R07410, EC 1.4.1.21). Catalysed by aspartate dehydrogenase: BG90_5519. Alternatively: L-Aspartate + NADP+ <=> Iminoaspartate + NADPH + H+ (R07407, EC 1.4.1.21). Catalysed by aspartate dehydrogenase: BG90_5519.
Step 2: Iminoaspartate <=> Quinolinate. Quinolinate + 2 H2O + Orthophosphate <=> Iminoaspartate + Glycerone phosphate (R04292, EC 2.5.1.72). Catalysed by quinolinate synthase: nadA (BG90_721).
Step 3: Quinolinate <=> Nicotinate D-ribonucleotide. Nicotinate D-ribonucleotide + Diphosphate + CO2 <=> Quinolinate + 5-Phospho-alpha-D-ribose 1-diphosphate (R03348, EC 2.4.2.19). Catalysed by nicotinate-nucleotide pyrophosphorylase (carboxylating): nadC (BG90_720).
Step 4: Nicotinate D-ribonucleotide <=> Deamino-NAD+. ATP + Nicotinate D-ribonucleotide <=> Diphosphate + Deamino-NAD+ (R03005, EC 2.7.7.18). Catalysed by nicotinate-nucleotide adenylyltransferase: nadD (BG90_447).
Step 5: Deamino-NAD+ <=> NAD+. ATP + Deamino-NAD+ + Ammonia <=> AMP + Diphosphate + NAD+ (R00189, EC 6.3.1.5). Catalysed by NAD+ synthase: nadE (BG90_4979). Alternatively: ATP + Deamino-NAD+ + L-Glutamine + H2O <=> AMP + Diphosphate + NAD+ + L-Glutamate (R00257, EC 6.3.5.1). Catalysed by NAD+ synthase (glutamine-hydrolysing): nadE (BG90_566).

Benzoate degradation, benzoate => catechol / methylbenzoate => methylcatechol (module M00551, complete in this genome):
Step 1: Benzoate <=> (1R,6S)-1,6-Dihydroxycyclohexa-2,4-diene-1-carboxylate. Benzoate + NADH + H+ + Oxygen <=> (1R,6S)-1,6-Dihydroxycyclohexa-2,4-diene-1-carboxylate + NAD+ (R05621, EC 1.14.12.10). Catalysed by benzoate/toluate 1,2-dioxygenase subunit alpha: benA (BG90_4471); benzoate/toluate 1,2-dioxygenase subunit beta: benB (BG90_4470); benzoate/toluate 1,2-dioxygenase reductase component: BG90_4469.
Step 2: (1R,6S)-1,6-Dihydroxycyclohexa-2,4-diene-1-carboxylate <=> Catechol. (1R,6S)-1,6-Dihydroxycyclohexa-2,4-diene-1-carboxylate + NAD+ <=> Catechol + NADH + CO2 + H+ (R00813, EC 1.3.1.25). Catalysed by dihydroxycyclohexadiene carboxylate dehydrogenase: BG90_4468.
Step 3: New starting compound: Toluate <=> cis-1,2-Dihydroxy-4-methylcyclohexa-3,5-diene-1-carboxylate. Toluate + Oxygen + NADH + H+ <=> cis-1,2-Dihydroxy-4-methylcyclohexa-3,5-diene-1-carboxylate + NAD+ (R05290, EC 1.14.12.-). Catalysed by benzoate/toluate 1,2-dioxygenase subunit alpha: benA; benzoate/toluate 1,2-dioxygenase subunit beta: benB; benzoate/toluate 1,2-dioxygenase reductase component: BG90_4469.
Step 4: cis-1,2-Dihydroxy-4-methylcyclohexa-3,5-diene-1-carboxylate <=> 4-Methylcatechol. cis-1,2-Dihydroxy-4-methylcyclohexa-3,5-diene-1-carboxylate + NAD+ <=> 4-Methylcatechol + CO2 + NADH + H+ (R05292, EC 1.3.1.67). Catalysed by dihydroxycyclohexadiene carboxylate dehydrogenase: BG90_4468.
